One subsystem of AGORA2 Salmonella enterica subsp enterica serovar Agona str 22 H 04, a genome-scale metabolic model of Salmonella enterica subsp enterica serovar Agona str 22 H 04, version 2.01: 21 reactions and 19 genes.

- Acetyl-CoA + Butanoyl-CoA ⇌ 3-Oxohexanoyl-CoA + CoA in the cytosol. acetyl-CoA C-acyltransferase (butanoyl-CoA) (r) (EC 2.3.1.16), encoded by (WP_000438781.1 or WP_001248128.1 or SA22_RS26000 or SA22_RS22910) or (SA22_RS22910 or WP_000665980.1 or SA22_RS07955 or SA22_RS26000).
- Acetyl-CoA + Hexanoyl-CoA (n-C6:0CoA) ⇌ 3-Oxooctanoyl-CoA + CoA in the cytosol. acetyl-CoA C-acyltransferase (hexanoyl-CoA) (r) (EC 2.3.1.16), encoded by SA22_RS22910 or WP_000438781.1 or SA22_RS26000 or WP_001248128.1.
- Acetyl-CoA + Octanoyl-CoA (n-C8:0CoA) ⇌ 3-Oxodecanoyl-CoA + CoA in the cytosol. acetyl-CoA C-acyltransferase (octanoyl-CoA) (r) (EC 2.3.1.16), encoded by WP_000438781.1 or SA22_RS26000 or WP_001248128.1 or SA22_RS22910.
- Acetyl-CoA + Decanoyl-CoA (n-C10:0CoA) ⇌ 3-Oxododecanoyl-CoA + CoA in the cytosol. acetyl-CoA C-acyltransferase (decanoyl-CoA) (r) (EC 2.3.1.16), encoded by WP_000438781.1 or WP_001248128.1 or SA22_RS26000 or SA22_RS22910.
- Acetyl-CoA + Dodecanoyl-CoA (n-C12:0CoA) ⇌ 3-Oxotetradecanoyl-CoA + CoA in the cytosol. acetyl-CoA C-acyltransferase (dodecanoyl-CoA) (r) (EC 2.3.1.16), encoded by WP_000438781.1 or WP_001248128.1 or SA22_RS26000 or SA22_RS22910.
- Acetyl-CoA + Tetradecanoyl-CoA (n-C14:0CoA) ⇌ 3-oxopalmitoyl-CoA(4-) + CoA in the cytosol. acetyl-CoA C-acyltransferase (tetradecanoyl-CoA) (r) (EC 2.3.1.16), encoded by SA22_RS22910 or SA22_RS26000 or WP_000438781.1 or WP_001248128.1.
- H2O + O-Acylcarnitine ⇌ R total + L-Carnitine + H+ in the cytosol. O-Acylcarnitine acylhydrolase, encoded by SA22_RS14850 or WP_000815468.1.
- L-Carnitine + crotonobetainyl-CoA ⇌ L-Carnitinyl-CoA + crotonobetaine in the cytosol. crotonobetainyl-CoA: carnitine CoA transferase (EC 2.8.3.21), encoded by SA22_RS08690.
- gamma-butyrobetainyl-CoA + NAD+ ⇌ crotonobetainyl-CoA + H+ + NADH in the cytosol. Butyrobetainyl-CoA conversion to crotonobetainyl-CoA, no gene assigned.
- cis,cis-11,14-eicosadienoyl-CoA + H2O → CoA + Cis,Cis-11,14-Eicosadienoic Acid + H+ in the cytosol. Acylcoa Hydrolase, Cis, Cis-11, 14-Eicosadienoyl Coenzyme A, encoded by WP_000425488.1 or SA22_RS21775.
- (13Z,16Z)-Docosadi-13,16-enoyl-CoA + H2O ⇌ CoA + 13,16-Docosadienoic acid + 2 H+ in the cytosol. (13Z,16Z)-Docosadi-13,16-enoyl-CoA hydrolase, encoded by SA22_RS21775 or WP_000425488.1.
- H2O + Octanoyl-ACP (n-C8:0ACP) → acyl carrier protein + H+ + octanoate (n-C8:0) in the cytosol. fatty-acyl-ACP hydrolase (EC 3.1.2.21), encoded by WP_000425488.1 or SA22_RS21775.
- acyl carrier protein + Acetyl-CoA ⇌ Acetyl-ACP + CoA in the cytosol. Acetyl Coenzyme A Acp Transacylase (EC 2.3.1.38), encoded by SA22_RS21300 and SA22_RS21280.
- Decanoyl-ACP (n-C10:0ACP) + H2O ⇌ acyl carrier protein + caprate + H+ in the cytosol. fatty-acyl-ACP hydrolase, encoded by WP_000425488.1 or SA22_RS21775.
- acyl carrier protein + Malonyl-CoA ⇌ CoA + Malonyl-[acyl-carrier protein] in the cytosol. Malonyl Coenzyme A-Acp Transacylase (EC 2.3.1.85), encoded by SA22_RS21295.
- (S)-3-Hydroxyacyl-CoA + NAD+ ⇌ 3-Oxoacyl-CoA + H+ + NADH in the cytosol. (3S)-3-Hydroxyacyl-CoA:NAD+ oxidoreductase, encoded by SA22_RS26005 or SA22_RS22915.
- clupanodonyl CoA + H2O → clupanodonic acid + CoA + H+ in the cytosol. Palmitoyl Coenzyme A Hydrolase (EC 3.1.2.2), encoded by SA22_RS21775 or WP_000425488.1.
- 11Z,14Z,17Z-Eicosatrienoyl Coenzyme A + H2O → 11,14,17-Eicosatrienoic acid + CoA + H+ in the cytosol. Palmitoyl Coenzyme A Hydrolase (EC 3.1.2.2), encoded by SA22_RS21775 or WP_000425488.1.
- adrenyl coenzyme A + H2O → adrenic acid + CoA + H+ in the cytosol. Palmitoyl Coenzyme A Hydrolase (EC 3.1.2.2), encoded by SA22_RS21775 or WP_000425488.1.
- O2 + Palmitoyl-CoA (n-C16:0CoA) + All-trans-Retinol → Retinyl Palmitate + CoA + H2O in the cytosol. Palmitoyl-CoA:retinol O-acyltransferase, encoded by WP_000086692.1 or SA22_RS23155.
- H2O + leukotriene C4(2-) ⇌ L-glutamate + Leukotriene D4 in the cytosol. (5-Glutamyl)-Peptide:Amino-Acid 5-Glutamyltransferase Arachidonic Acid Metabolism (EC 3.4.19.14), encoded by WP_001113057.1.

Genes: WP_000438781.1, WP_001248128.1, SA22_RS26000, SA22_RS22910, WP_000665980.1, SA22_RS07955, SA22_RS14850, WP_000815468.1, SA22_RS21300, SA22_RS21280, WP_000425488.1, SA22_RS21775, SA22_RS08690, SA22_RS26005, SA22_RS22915, SA22_RS21295, WP_000086692.1, SA22_RS23155, WP_001113057.1

Subsystem: Fatty acid oxidation